bacterial bioluminescence in an organism or community that the file does not name
Subsystem of output_orthofinder_from_HS (PaulineGHG/aucomana), a genome-scale metabolic model of an organism or community that the file does not name. It holds 3 reactions and 5 genes.

1. flavin reductase domain protein (FMNREDUCT-RXN)
   FMN + NAD(P)H + 2 H+ -> FMNH2 + NAD(P)+  (cytosol)
   Genes: (ECIAI1_4037) or (ECIAI1_3893) or (ECIAI1_1465) or (ECIAI1_0978) or (ECIAI1_1052)

2. flavin reductase domain protein (RXN-12444)
   FMN + NADPH + 2 H+ -> FMNH2 + NADP+  (cytosol)
   Genes: (ECIAI1_3893) or (ECIAI1_1465) or (ECIAI1_0978) or (ECIAI1_1052)

3. flavin reductase domain protein (RXN-9510)
   FMN + NADH + 2 H+ -> FMNH2 + NAD+  (cytosol)
   Genes: (ECIAI1_1465) or (ECIAI1_1052)